Path2Models BMID000000140217: Pyrimidine metabolism
Organism: Janthinobacterium sp. (strain Marseille)
62 reactions and 76 genes.
The model assigns no subsystems; reactions are grouped by the KEGG pathway of their KEGG reaction, so a group may be only a fragment of its pathway. Arrows are two-way because the pipeline did not curate directions.

1. ATP:UMP phosphotransferase, EC 2.7.4.14, 2.7.4.22, 2.7.4.25, 2.7.4.4
   UDP + ADP <-> ATP + UMP(2-)  (intracellular)
   Genes: mma_2056 or mma_2669 or MetaCyc_GJ8U_2093_MONOMER or MetaCyc_GJ8U_2713_MONOMER

2. UMP:diphosphate phospho-alpha-D-ribosyltransferase, EC 2.4.2.9
   uracil + 5-phosphoribosyl diphosphate <-> diphosphate(3-) + UMP(2-)  (intracellular)
   Genes: mma_2948 or MetaCyc_GJ8U_2993_MONOMER or MetaCyc_GJ8U_3618_MONOMER

3. Orotidine-5'-phosphate:diphosphate phospho-alpha-D-ribosyl-transferase, EC 2.4.2.10
   orotate + 5-phosphoribosyl diphosphate <-> diphosphate(3-) + orotidine 5'-phosphate(3-)  (intracellular)
   Genes: mma_0191 or MetaCyc_GJ8U_191_MONOMER

4. orotidine-5'-phosphate carboxy-lyase (UMP-forming), EC 4.1.1.23
   H(+) + orotidine 5'-phosphate(3-) <-> CO(2) + UMP(2-)  (intracellular)
   Genes: mma_0606 or MetaCyc_GJ8U_622_MONOMER

5. N-Carbamoyl-beta-alanine amidohydrolase, EC 3.5.1.6
   2 H(+) + H2O + N-carbamoyl-beta-alaninate <-> CO(2) + beta-alanine zwitterion + NH4(+)  (intracellular)
   Genes: MetaCyc_GJ8U_679_MONOMER

6. CTP aminohydrolase, EC 3.5.4.13
   H(+) + H2O + CTP(3-) <-> UTP (3-) + NH4(+)  (intracellular)
   Genes: mma_1184

7. UTP:ammonia ligase (ADP-forming), EC 6.3.4.2
   2 H(+) + CTP(3-) + ADP + phosphate <-> UTP (3-) + NH4(+) + ATP  (intracellular)
   Genes: mma_1269

8. Cytosine aminohydrolase, EC 3.5.4.1
   H(+) + H2O + cytosine <-> NH4(+) + uracil  (intracellular)
   Genes: mma_2914 or MetaCyc_GJ8U_1263_MONOMER or MetaCyc_GJ8U_1265_MONOMER or MetaCyc_GJ8U_2959_MONOMER

9. dCTP aminohydrolase, EC 3.5.4.13, 3.5.4.14
   H(+) + H2O + dCTP(3-) <-> NH4(+) + dUTP(3-)  (intracellular)
   Genes: mma_1184 or MetaCyc_GJ8U_1206_MONOMER

10. dUTP nucleotidohydrolase, EC 3.6.1.19, 3.6.1.23
   H2O + dUTP(3-) <-> H(+) + diphosphate(3-) + dUMP  (intracellular)
   Genes: mma_0825 or mma_1333 or MetaCyc_GJ8U_842_MONOMER

11. ATP:dUMP phosphotransferase, EC 2.7.4.14, 2.7.4.22, 2.7.4.25, 2.7.4.4, 2.7.4.9, 2.7.4.-
   dUDP + ADP <-> dUMP + ATP  (intracellular)
   Genes: mma_1986

12. 5,10-Methylenetetrahydrofolate:dUMP C-methyltransferase, EC 2.1.1.45
   (6R)-5,10-methylenetetrahydrofolate + dUMP <-> dTMP + dihydrofolate(2-)  (intracellular)
   Genes: mma_1193 or MetaCyc_GJ8U_1215_MONOMER

13. ATP:dTMP phosphotransferase, EC 2.7.4.12, 2.7.4.9
   dTDP + ADP <-> dTMP + ATP  (intracellular)
   Genes: mma_1986 or MetaCyc_GJ8U_2023_MONOMER

14. Thymidylate 5'-phosphohydrolase, EC 3.1.3.35, 3.1.3.5
   H2O + dTMP <-> thymidine + phosphate  (intracellular)
   Genes: mma_0612 or mma_2137

15. ATP:thymidine 5'-phosphotransferase, EC 2.7.1.21
   H(+) + dTMP + ADP <-> ATP + thymidine  (intracellular)

16. thymidine:phosphate deoxy-alpha-D-ribosyltransferase, EC 2.4.2.2, 2.4.2.4
   thymidine + phosphate <-> thymine + 2-deoxy-alpha-D-ribose 1-phosphate(2-)  (intracellular)

17. 5-Methylcytosine aminohydrolase, EC 3.5.4.1
   H(+) + H2O + 5-methylcytosine <-> NH4(+) + thymine  (intracellular)
   Genes: mma_2914

18. Cytidine aminohydrolase, EC 3.5.4.5
   H(+) + H2O + cytidine <-> NH4(+) + uridine  (intracellular)
   Genes: MetaCyc_GJ8U_2045_MONOMER

19. Uridine 5'-monophosphate phosphohydrolase, EC 3.1.3.1, 3.1.3.2, 3.1.3.25, 3.1.3.31, 3.1.3.5, 3.1.4.16
   H2O + UMP(2-) <-> uridine + phosphate  (intracellular)
   Genes: mma_0612 or mma_2137

20. ATP:uridine 5'-phosphotransferase, EC 2.7.1.48
   H(+) + ADP + UMP(2-) <-> uridine + ATP  (intracellular)

21. GTP:uridine 5'-phosphotransferase, EC 2.7.1.48
   H(+) + uridine + GTP <-> H(+) + GDP(2-) + UMP(2-)  (intracellular)

22. GTP:cytidine 5'-phosphotransferase, EC 2.7.1.-, 2.7.1.48
   H(+) + cytidine + GTP <-> H(+) + GDP(2-) + CMP  (intracellular)

23. Uridine triphosphate pyrophosphohydrolase, EC 3.1.3.31, 3.1.4.1, 3.6.1.19, 3.6.1.23, 3.6.1.8, 3.6.1.9
   H(+) + diphosphate(3-) + UMP(2-) <-> UTP (3-) + H2O  (intracellular)
   Genes: mma_1333

24. UTP:RNA uridylyltransferase, EC 2.7.7.48, 2.7.7.52, 2.7.7.6
   diphosphate(3-) + A 3'-phosphopolynucleotide <-> UTP (3-) + A 3'-phosphopolynucleotide  (intracellular)
   Genes: mma_1327 or mma_3385 or mma_3419 or mma_3420

25. polyribonucleotide:phosphate uridylyltransferase, EC 2.7.7.8
   UDP + A 3'-phosphopolynucleotide <-> A 3'-phosphopolynucleotide + phosphate  (intracellular)
   Genes: mma_1459

26. CTP:RNA cytidylyltransferase (DNA-directed), EC 2.7.7.48, 2.7.7.6
   A 3'-phosphopolynucleotide + CTP(3-) <-> diphosphate(3-) + A 3'-phosphopolynucleotide  (intracellular)
   Genes: mma_1327 or mma_3385 or mma_3419 or mma_3420

27. polyribonucleotide:phosphate cytidylyltransferase, EC 2.7.7.8
   CDP + A 3'-phosphopolynucleotide <-> A 3'-phosphopolynucleotide + phosphate  (intracellular)
   Genes: mma_1459

28. Deoxycytidine triphosphate:DNA deoxynucleotidyltransferase (DNA-directed), EC 2.7.7.7
   diphosphate(3-) + DNA <-> dCTP(3-) + DNA  (intracellular)
   Genes: mma_0002 or mma_0162 or mma_0323 or mma_0534 or mma_0558 or mma_0669 or mma_1212 or mma_1985 or mma_2330 or mma_2898

29. ATP:dCDP phosphotransferase, EC 2.7.4.6
   H(+) + ATP + dCDP <-> dCTP(3-) + ADP  (intracellular)
   Genes: mma_2131 or MetaCyc_GJ8U_2170_MONOMER

30. deoxythymidine triphosphate:DNA deoxynucleotidyltransferase (DNA-directed), EC 2.7.7.7
   diphosphate(3-) + DNA <-> dTTP(3-) + DNA  (intracellular)
   Genes: mma_0002 or mma_0162 or mma_0323 or mma_0534 or mma_0558 or mma_0669 or mma_1212 or mma_1985 or mma_2330 or mma_2898

31. ATP:dTDP phosphotransferase, EC 2.7.4.6
   H(+) + dTDP + ATP <-> dTTP(3-) + ADP  (intracellular)
   Genes: mma_2131 or MetaCyc_GJ8U_2170_MONOMER

32. ATP:UDP phosphotransferase, EC 2.7.4.6
   H(+) + UDP + ATP <-> UTP (3-) + ADP  (intracellular)
   Genes: mma_2131

33. UTP:L-glutamine amido-ligase (ADP-forming), EC 6.3.4.2
   2 H(+) + CTP(3-) + ADP + L-glutamate + phosphate <-> UTP (3-) + H2O + ATP + L-glutamine zwitterion  (intracellular)
   Genes: mma_1269 or MetaCyc_GJ8U_1294_MONOMER

34. hydrogen-carbonate:L-glutamine amido-ligase (ADP-forming, carbamate-phosphorylating), EC 6.3.5.5
   H2O + 2 ATP + L-glutamine zwitterion + bicarbonate <-> 2 H(+) + carbamoyl phosphate(2-) + 2 ADP + L-glutamate + phosphate  (intracellular)
   Genes: mma_2242 or mma_2243 or mma_2272 or MetaCyc_GJ8U_2283_MONOMER or MetaCyc_GJ8U_2284_MONOMER

35. carbamoyl-phosphate:L-aspartate carbamoyltransferase, EC 2.1.3.2
   H(+) + N-carbamoyl-L-aspartate(2-) + phosphate <-> carbamoyl phosphate(2-) + L-aspartate(1-)  (intracellular)
   Genes: mma_2947 or MetaCyc_GJ8U_2992_MONOMER

36. UTP phosphohydrolase, EC 3.1.3.31, 3.1.3.8, 3.6.1.15, 3.6.1.28, 3.6.1.3, 3.6.1.39, 3.6.1.5, 3.6.1.6, 3.6.1.9, 3.6.3.44, 3.6.4.1, 3.6.4.12, 3.6.4.13, 3.6.4.2, 3.6.4.8, 3.6.4.9
   H(+) + H(+) + UDP + phosphate <-> UTP (3-) + H2O  (intracellular)

37. UDP phosphohydrolase, EC 3.1.3.31, 3.6.1.15, 3.6.1.22, 3.6.1.42, 3.6.1.5, 3.6.1.6, 3.6.1.9, 3.6.4.9
   UDP + H2O <-> H(+) + UMP(2-) + phosphate  (intracellular)

38. Uridine:phosphate alpha-D-ribosyltransferase, EC 2.4.2.2, 2.4.2.3
   uridine + phosphate <-> uracil + alpha-D-ribose 1-phosphate(2-)  (intracellular)

39. uracil hydro-lyase (adding D-ribose 5-phosphate;pseudouridine-5'-phosphate-forming), EC 3.2.-.-, 4.2.1.70
   H2O + pseudouridine 5'-phosphate(2-) <-> uracil + D-ribose 5-phosphate  (intracellular)
   Genes: MetaCyc_GJ8U_1259_MONOMER or MetaCyc_GJ8U_1191_MONOMER or MetaCyc_GJ8U_1423_MONOMER or MetaCyc_GJ8U_1987_MONOMER or MetaCyc_GJ8U_2098_MONOMER or MetaCyc_GJ8U_2535_MONOMER or MetaCyc_GJ8U_2560_MONOMER

40. 5,6-Dihydrouracil:NADP+ oxidoreductase, EC 1.3.1.1, 1.3.1.2
   H(+) + uracil + NADPH <-> NADP(+) + 5,6-dihydrouracil  (intracellular)

41. 5,6-Dihydrouracil amidohydrolase, EC 3.5.2.2
   H2O + 5,6-dihydrouracil <-> H(+) + N-carbamoyl-beta-alaninate  (intracellular)

42. NADPH:oxidized-thioredoxin oxidoreductase, EC 1.6.4.5, 1.8.1.9
   H(+) + thioredoxin disulfide + NADPH <-> thioredoxin + NADP(+)  (intracellular)
   Genes: mma_1153 or MetaCyc_GJ8U_1174_MONOMER

43. 3-hydroxypropionate:NADP+ oxidoreductase, EC 1.1.1.-, 1.1.1.298
   H(+) + 3-oxopropanoate + NADPH <-> NADP(+) + 3-hydroxypropanoate  (intracellular)
   Genes: mma_0715

44. 5,6-Dihydrothymine:NADP+ oxidoreductase, EC 1.3.1.2
   H(+) + thymine + NADPH <-> NADP(+) + 5,6-dihydrothymine  (intracellular)

45. 5,6-Dihydrothymine amidohydrolase, EC 3.5.2.2
   H2O + 5,6-dihydrothymine <-> H(+) + 3-ureido-isobutyrate  (intracellular)

46. 2'-Deoxyuridine 5'-diphosphate:oxidized-thioredoxin 2'-oxidoreductase, EC 1.17.4.1
   thioredoxin + UDP <-> thioredoxin disulfide + H2O + dUDP  (intracellular)
   Genes: mma_2978 or mma_2979 or MetaCyc_GJ8U_3023_MONOMER or MetaCyc_GJ8U_3024_MONOMER

47. ATP:dUDP phosphotransferase, EC 2.7.4.6
   H(+) + ATP + dUDP <-> dUTP(3-) + ADP  (intracellular)
   Genes: mma_2131 or MetaCyc_GJ8U_2170_MONOMER

48. 2'-Deoxycytidine diphosphate:oxidized-thioredoxin 2'-oxidoreductase, EC 1.17.4.1
   thioredoxin + CDP <-> thioredoxin disulfide + H2O + dCDP  (intracellular)
   Genes: mma_2978 or mma_2979

49. ATP:dCMP phosphotransferase, EC 2.7.4.14, 2.7.4.25, 2.7.4.-
   dCDP + ADP <-> dCMP(2-) + ATP  (intracellular)
   Genes: mma_2669 or MetaCyc_GJ8U_2713_MONOMER

50. 2'-Deoxycytidine 5'-monophosphate phosphohydrolase, EC 3.1.3.-, 3.1.3.5
   H2O + dCMP(2-) <-> 2'-deoxycytidine + phosphate  (intracellular)
   Genes: mma_0612 or mma_2137

51. dCDP nucleotidohydrolase, EC 3.6.1.12, 3.6.1.15, 3.6.1.19, 3.6.1.6, 3.6.1.9
   H2O + dCDP <-> H(+) + dCMP(2-) + phosphate  (intracellular)
   Genes: mma_2669

52. (S)-dihydroorotate:fumarate oxidoreductase, EC 1.3.98.1
   orotate + succinate(2-) <-> (S)-dihydroorotate + fumarate(2-)  (intracellular)
   Genes: mma_2513 or MetaCyc_GJ8U_2556_MONOMER

53. (S)-dihydroorotate amidohydrolase, EC 3.5.2.3
   H2O + (S)-dihydroorotate <-> H(+) + N-carbamoyl-L-aspartate(2-)  (intracellular)
   Genes: mma_0283 or mma_0772 or mma_2946 or MetaCyc_GJ8U_789_MONOMER or MetaCyc_GJ8U_290_MONOMER or MetaCyc_GJ8U_2991_MONOMER

54. (S)-dihydroorotate:quinone oxidoreductase, EC 1.3.5.2
   orotate + a quinol <-> a quinone + (S)-dihydroorotate  (intracellular)
   Genes: mma_2513

55. (S)-dihydroorotate:NAD+ oxidoreductase, EC 1.3.1.14, 1.3.3.2, 1.3.99.11
   H(+) + NADH(2-) + orotate <-> (S)-dihydroorotate + NAD(+)  (intracellular)
   Genes: mma_2513

56. Cytidine-5'-monophosphate phosphohydrolase, EC 3.1.3.1, 3.1.3.2, 3.1.3.5
   H2O + CMP <-> cytidine + phosphate  (intracellular)
   Genes: mma_0612 or mma_2137

57. ATP:cytidine 5'-phosphotransferase, EC 2.7.1.-, 2.7.1.48, 2.7.1.76
   H(+) + CMP + ADP <-> ATP + cytidine  (intracellular)

58. ATP:pseudouridine 5'-phosphotransferase, EC 2.7.1.83
   H(+) + pseudouridine 5'-phosphate(2-) + ADP <-> ATP + pseudouridine  (intracellular)

59. ATP:CDP phosphotransferase, EC 2.7.4.3, 2.7.4.6
   H(+) + CDP + ATP <-> CTP(3-) + ADP  (intracellular)
   Genes: mma_2131 or MetaCyc_GJ8U_2170_MONOMER

60. CTP phosphohydrolase, EC 3.1.3.2, 3.1.3.8, 3.1.4.16, 3.1.4.37, 3.6.1.15, 3.6.1.28, 3.6.1.3, 3.6.1.5, 3.6.1.6, 3.6.1.9, 3.6.3.44, 3.6.4.1, 3.6.4.12, 3.6.4.13, 3.6.4.2, 3.6.4.8, 3.6.4.9
   H2O + CTP(3-) <-> H(+) + CDP + phosphate  (intracellular)

61. ATP:CMP phosphotransferase, EC 2.7.4.14, 2.7.4.25, 2.7.4.3
   CDP + ADP <-> ATP + CMP  (intracellular)
   Genes: mma_2669 or MetaCyc_GJ8U_2713_MONOMER

62. CDP phosphohydrolase, EC 3.1.3.2, 3.1.3.31, 3.1.4.16, 3.1.4.37, 3.6.1.15, 3.6.1.5, 3.6.1.6, 3.6.1.9, 3.6.4.9
   H2O + CDP <-> H(+) + CMP + phosphate  (intracellular)